Path2Models BMID000000140781: Glycine, serine and threonine metabolism
Organism: Desulfobacterium autotrophicum (strain ATCC 43914 / DSM 3382 / HRM2)
33 reactions and 69 genes.
The model assigns no subsystems; reactions are grouped by the KEGG pathway of their KEGG reaction, so a group may be only a fragment of its pathway. Arrows are two-way because the pipeline did not curate directions.

- ATP + L-aspartate(1-) ⇌ 4-phosphonato-L-aspartic acid(2-) + ADP in the intracellular. ATP:L-aspartate 4-phosphotransferase (EC 2.7.2.4), encoded by HRM2_35870 or HRM2_45800 or MetaCyc_GHLR_3585_MONOMER or MetaCyc_GHLR_4577_MONOMER.
- H(+) + 4-phosphonato-L-aspartic acid(2-) + NADPH ⇌ L-aspartate 4-semialdehyde + NADP(+) + phosphate in the intracellular. L-Aspartate-4-semialdehyde:NADP+ oxidoreductase (phosphorylating) (EC 1.2.1.11), encoded by HRM2_29180 or MetaCyc_GHLR_2917_MONOMER.
- H(+) + NADH(2-) + L-aspartate 4-semialdehyde ⇌ L-homoserine zwitterion + NAD(+) in the intracellular. L-Homoserine:NAD+ oxidoreductase (EC 1.1.1.3), encoded by HRM2_13560.
- H(+) + O-phosphonato-L-homoserine(2-) + ADP ⇌ ATP + L-homoserine zwitterion in the intracellular. ATP:L-homoserine O-phosphotransferase (EC 2.7.1.39), encoded by HRM2_13550 or HRM2_21240.
- H(+) + L-aspartate 4-semialdehyde + NADPH ⇌ L-homoserine zwitterion + NADP(+) in the intracellular. L-homoserine:NADP+ oxidoreductase (EC 1.1.1.3), encoded by HRM2_13560 or MetaCyc_GHLR_1356_MONOMER.
- H(+) + 3-hydroxypyruvate + NADPH ⇌ D-glycerate + NADP(+) in the intracellular. D-Glycerate:NADP+ 2-oxidoreductase (EC 1.1.1.79, 1.1.1.81, 1.1.1.92), encoded by HRM2_40640 or HRM2_20310 or MetaCyc_GHLR_4062_MONOMER.
- H(+) + NADH(2-) + 3-hydroxypyruvate ⇌ D-glycerate + NAD(+) in the intracellular. D-Glycerate:NAD+ 2-oxidoreductase (EC 1.1.1.26, 1.1.1.29, 1.1.1.79, 1.1.1.81), encoded by HRM2_40640 or HRM2_20310.
- H(+) + 2-phospho-D-glycerate + ADP ⇌ D-glycerate + ATP in the intracellular. ATP:(R)-glycerate 2-phosphotransferase (EC 2.7.1.165, 2.7.1.31), encoded by MetaCyc_GHLR_4062_MONOMER.
- H(+) + NADH(2-) + 3-phospho-hydroxypyruvate ⇌ 3-phospho-D-glycerate + NAD(+) in the intracellular. 3-Phospho-D-glycerate:NAD+ 2-oxidoreductase (EC 1.1.1.95), encoded by HRM2_35500 or MetaCyc_GHLR_3548_MONOMER or MetaCyc_GHLR_4769_MONOMER.
- 3-phospho-D-glycerate ⇌ 2-phospho-D-glycerate in the intracellular. 2-Phospho-D-glycerate 2,3-phosphomutase (EC 5.4.2.1, 5.4.2.4), encoded by HRM2_06990 or HRM2_15490 or HRM2_31770 or HRM2_41700 or MetaCyc_GHLR_417_MONOMER or MetaCyc_GHLR_700_MONOMER or MetaCyc_GHLR_300_MONOMER or MetaCyc_GHLR_1549_MONOMER or MetaCyc_GHLR_3175_MONOMER or MetaCyc_GHLR_4167_MONOMER.
- H(+) + NADH(2-) + lipoylprotein ⇌ dihydrolipoylprotein + NAD(+) in the intracellular. dihydrolipoylprotein:NAD+ oxidoreductase (EC 1.8.1.4), encoded by HRM2_07280 or HRM2_25010 or HRM2_43380.
- NH4(+) + dihydrolipoylprotein + (6R)-5,10-methylenetetrahydrofolate ⇌ (6S)-5,6,7,8-tetrahydrofolate + S(8)-aminomethyldihydrolipoylprotein in the intracellular. S-aminomethyldihydrolipoylprotein:(6S)-tetrahydrofolate aminomethyltransferase (ammonia-forming) (EC 2.1.2.10), encoded by HRM2_25000 or HRM2_46020 or HRM2_31300.
- CO(2) + S(8)-aminomethyldihydrolipoylprotein ⇌ glycine + lipoylprotein in the intracellular. glycine:lipoylprotein oxidoreductase (decarboxylating and acceptor-aminomethylating) (EC 1.4.4.2), encoded by HRM2_24970 or HRM2_24980.
- L-serine + glyoxylate ⇌ glycine + 3-hydroxypyruvate in the intracellular. L-Serine:glyoxylate aminotransferase (EC 2.6.1.45), encoded by HRM2_08190 or HRM2_31300 or MetaCyc_GHLR_819_MONOMER.
- glycine + acetaldehyde ⇌ L-allothreonine zwitterion in the intracellular. L-Allothreonine acetaldehyde-lyase (EC 4.1.2.48, 4.1.2.49, 4.1.2.5), encoded by HRM2_12450.
- H2O + sarcosine + dioxygen ⇌ hydrogen peroxide + glycine + formaldehyde in the intracellular. sarcosine:oxygen oxidoreductase (demethylating) (EC 1.5.3.1), encoded by HRM2_04890 or HRM2_29060 or MetaCyc_GHLR_489_MONOMER or MetaCyc_GHLR_490_MONOMER or MetaCyc_GHLR_2905_MONOMER or MetaCyc_GHLR_2906_MONOMER.
- H2O + Electron-transferring flavoprotein + sarcosine ⇌ a reduced electron-transfer flavoprotein + glycine + formaldehyde in the intracellular. sarcosine:electron-transfer flavoprotein oxidoreductase (demethylating) (EC 1.5.8.3), encoded by HRM2_04890 or HRM2_29060.
- (6R)-5,10-methylenetetrahydrofolate + H2O + glycine ⇌ L-serine + (6S)-5,6,7,8-tetrahydrofolate in the intracellular. 5,10-Methylenetetrahydrofolate:glycine hydroxymethyltransferase (EC 2.1.2.1), encoded by HRM2_31300 or HRM2_25000 or HRM2_46020 or MetaCyc_GHLR_3128_MONOMER.
- pyruvate + L-serine ⇌ L-alanine zwitterion + 3-hydroxypyruvate in the intracellular. L-Serine:pyruvate aminotransferase (EC 2.6.1.51), encoded by HRM2_08190.
- H2O + O-phospho-L-serine ⇌ L-serine + phosphate in the intracellular. O-phospho-L-serine phosphohydrolase (EC 3.1.3.2, 3.1.3.26, 3.1.3.3, 3.1.3.8), encoded by HRM2_13550 or HRM2_42260 or MetaCyc_GHLR_210_MONOMER or MetaCyc_GHLR_250_MONOMER or MetaCyc_GHLR_1355_MONOMER or MetaCyc_GHLR_814_MONOMER or MetaCyc_GHLR_4223_MONOMER.
- H(+) + CMP + 3-sn-phosphatidyl-L-serine ⇌ a CDP-diacylglycerol + L-serine in the intracellular. CDP-diacylglycerol:L-serine 3-phosphatidyltransferase (EC 2.7.8.8), encoded by HRM2_45410 or MetaCyc_GHLR_4538_MONOMER.
- H2O + D-glyceraldehyde 3-phosphate + L-tryptophan zwitterion ⇌ L-serine + (1S,2R)-1-C-(indol-3-yl)glycerol 3-phosphate(2-) in the intracellular. L-serine hydro-lyase [adding 1-C-(indol-3-yl)glycerol 3-phosphate; L-tryptophan and glyceraldehyde-3-phosphate-forming] (EC 4.2.1.20), encoded by HRM2_33430 or HRM2_33440 or MetaCyc_GHLR_3341_MONOMER or MetaCyc_GHLR_3342_MONOMER.
- glycine + acetaldehyde ⇌ L-threonine zwitterion in the intracellular. L-threonine acetaldehyde-lyase (glycine-forming) (EC 4.1.2.48, 4.1.2.5), encoded by HRM2_12450 or MetaCyc_GHLR_1245_MONOMER.
- O-phosphonato-L-homoserine(2-) + H2O ⇌ L-threonine zwitterion + phosphate in the intracellular. O-phospho-L-homoserine phosphate-lyase (adding water;L-threonine-forming) (EC 4.2.3.1, 4.2.99.2), encoded by HRM2_11060 or MetaCyc_GHLR_1106_MONOMER.
- NH4(+) + 2-oxobutanoate ⇌ L-threonine zwitterion in the intracellular. L-threonine ammonia-lyase (2-oxobutanoate-forming) (EC 4.3.1.19), no gene assigned.
- 2 H(+) + NADH(2-) + L-2-amino-3-oxobutanoate ⇌ L-threonine zwitterion + NAD(+) in the intracellular. L-threonine:NAD+ oxidoreductase (EC 1.1.1.103), encoded by MetaCyc_GHLR_3885_MONOMER.
- H(+) + CoA + L-2-amino-3-oxobutanoate ⇌ acetyl-CoA(4-) + glycine in the intracellular. Acetyl-CoA:glycine C-acetyltransferase (EC 2.3.1.29, 2.3.1.37), encoded by HRM2_09040 or MetaCyc_GHLR_904_MONOMER.
- 2-oxoglutarate + glycine ⇌ glyoxylate + L-glutamate in the intracellular. Glycine:2-oxoglutarate aminotransferase (EC 2.6.1.4, 2.6.1.44), encoded by HRM2_08190.
- 2-oxoglutarate + O-phospho-L-serine ⇌ 3-phospho-hydroxypyruvate + L-glutamate in the intracellular. 3-Phosphoserine:2-oxoglutarate aminotransferase (EC 2.6.1.52), encoded by HRM2_35490 or MetaCyc_GHLR_3547_MONOMER.
- H2O + 2 ferricytochrome c + glycine ⇌ 2 H(+) + NH4(+) + 2 ferrocytochrome c + glyoxylate in the intracellular. Glycine:ferricytochrome-c oxidoreductase (deaminating) (EC 1.4.2.1), encoded by HRM2_08190.
- H2O + glycine + dioxygen ⇌ NH4(+) + hydrogen peroxide + glyoxylate in the intracellular. glycine:oxygen oxidoreductase (deaminating) (EC 1.4.3.19, 1.4.3.3), encoded by HRM2_08190.
- NH4(+) + hydrogen peroxide + methylglyoxal ⇌ ammonioacetone + H2O + dioxygen in the intracellular. aminoacetone:oxygen oxidoreductase(deaminating) (EC 1.4.3.21, 1.4.3.4), encoded by HRM2_07830.
- homocysteine zwitterion + betaine ⇌ N,N-dimethylglycine zwitterion + L-methionine zwitterion in the intracellular. Trimethylaminoacetate:L-homosysteine S-methyltransferase (EC 2.1.1.5), encoded by HRM2_00520 or HRM2_07460 or HRM2_34760 or HRM2_43970.